bin_126 (David-Lee86/min-com-choc): phosphopantothenate biosynthesis I
Organism: an organism or community that the file does not name
4 reactions and 7 genes.

1. 5,10-Methylenetetrahydrofolate:3-methyl-2-oxobutanoate (3-CH3-2-OXOBUTANOATE-OH-CH3-XFER-RXN)
   a 5,10-methylenetetrahydrofolate + 3-methyl-2-oxobutanoate + H2O → 2-dehydropantoate + a tetrahydrofolate  (cytosol)
   Genes: bin_126_contig2_943409_944278_+

2. (R)-Pantoate:NADP+ 2-oxidoreductase (2-DEHYDROPANTOATE-REDUCT-RXN)
   2-dehydropantoate + NADPH + H+ → (R)-pantoate + NADP+  (cytosol)
   Genes: (bin_126_contig5_31572_32438_-) or (bin_126_contig2_1388155_1388631_+) or (bin_126_contig2_1388712_1389128_+)

3. (R)-Pantoate:beta-alanine ligase (AMP-forming) (PANTOATE-BETA-ALANINE-LIG-RXN)
   β-alanine + (R)-pantoate + ATP → H+ + (R)-pantothenate + diphosphate + AMP  (cytosol)
   Genes: (bin_126_contig1_118405_118845_-) or (bin_126_contig1_117965_118324_-)

4. ATP:pantothenate 4'-phosphotransferase (PANTOTHENATE-KIN-RXN)
   (R)-pantothenate + ATP → H+ + (R)-4'-phosphopantothenate + ADP  (cytosol)
   Genes: bin_126_contig1_458331_459152_+

Genes: bin_126_contig5_31572_32438_-, bin_126_contig2_1388155_1388631_+, bin_126_contig2_1388712_1389128_+, bin_126_contig2_943409_944278_+, bin_126_contig1_118405_118845_-, bin_126_contig1_117965_118324_-, bin_126_contig1_458331_459152_+